Aminoacyl-tRNA biosynthesis in Saccharomyces cerevisiae (strain ATCC 204508 / S288c)
Subsystem of Path2Models BMID000000141353, a genome-scale metabolic model of Saccharomyces cerevisiae (strain ATCC 204508 / S288c). It holds 24 reactions and 73 genes.
The model assigns no subsystems; reactions are grouped by the KEGG pathway of their KEGG reaction, so a group may be only a fragment of its pathway. Arrows are two-way because the pipeline did not curate directions.

- (6S)-5,6,7,8-tetrahydrofolate + N-formylmethionyl-tRNA(fMet) <=> 10-formyltetrahydrofolate(2-) + Met-tRNA(Met) in the intracellular. 10-Formyltetrahydrofolate:L-methionyl-tRNA N-formyltransferase (EC 2.1.2.9), encoded by FMT1 [YBL013W].
- H(+) + diphosphate(3-) + AMP + Met-tRNA(Met) <=> ATP + L-methionine zwitterion + tRNA(Met) in the intracellular. L-Methionine:tRNAMet ligase (AMP-forming) (EC 6.1.1.10), encoded by MSM1 [YGR171C] or MES1 [YGR264C] or MetaCyc_G3O_30867_MONOMER or MetaCyc_G3O_30933_MONOMER.
- H(+) + ATP + L-cysteine zwitterion + tRNA(Cys) <=> diphosphate(3-) + AMP + L-cysteinyl-tRNA(Cys) in the intracellular. L-Cysteine:tRNA(Cys) ligase (AMP-forming) (EC 6.1.1.16), encoded by CRS1 [YNL247W] or MetaCyc_G3O_33244_MONOMER.
- ATP + L-glutamate + tRNA(Glu) <=> diphosphate(3-) + AMP + L-glutamyl-tRNA(Glu) in the intracellular. L-glutamate:tRNA(Glu) ligase (AMP-forming) (EC 6.1.1.17, 6.1.1.24), encoded by GUS1 [YGL245W] or MSE1 [YOL033W] or MetaCyc_G3O_33449_MONOMER or MetaCyc_G3O_30716_MONOMER.
- H2O + ATP + L-glutamine zwitterion + L-glutamyl-tRNA(Glu) <=> 2 H(+) + ADP + L-glutamate + Gln-tRNA(Gln) + phosphate in the intracellular. Glu-tRNA(Gln):L-glutamine amido-ligase(ADP-forming) (EC 6.3.5.7), encoded by PET112 [YBL080C] or HER2 [YMR293C].
- H(+) + diphosphate(3-) + AMP + Gln-tRNA(Gln) <=> ATP + L-glutamine zwitterion + tRNA(Gln) in the intracellular. L-Glutamine:tRNA(Gln) ligase (AMP-forming) (EC 6.1.1.18), encoded by GLN4 [YOR168W] or MetaCyc_G3O_33684_MONOMER.
- H2O + ATP + L-glutamine zwitterion + L-aspartyl-tRNA(Asn) <=> 2 H(+) + ADP + L-glutamate + Asn-tRNA(Asn) + phosphate in the intracellular. Asp-tRNA(Asn):L-glutamine amido-ligase (ADP-forming) (EC 6.3.5.6), encoded by PET112 [YBL080C] or HER2 [YMR293C].
- H(+) + diphosphate(3-) + AMP + Asn-tRNA(Asn) <=> L-asparagine zwitterion + ATP + tRNA(Asn) in the intracellular. L-Asparagine:tRNA(Asn) ligase (AMP-forming) (EC 6.1.1.22), encoded by SLM5 [YCR024C] or DED81 [YHR019C] or MetaCyc_G3O_31080_MONOMER or MetaCyc_G3O_29339_MONOMER.
- H(+) + diphosphate(3-) + AMP + L-isoleucyl-tRNA(Ile) <=> L-isoleucine zwitterion + ATP + tRNA(Ile) in the intracellular. L-Isoleucine:tRNA(Ile) ligase (AMP-forming) (EC 6.1.1.5), encoded by ILS1 [YBL076C] or ISM1 [YPL040C] or MetaCyc_G3O_33954_MONOMER or MetaCyc_G3O_28968_MONOMER.
- H(+) + diphosphate(3-) + AMP + L-histidyl-tRNA(His) <=> L-histidine zwitterion + ATP + tRNA(His) in the intracellular. L-Histidine:tRNA(His) ligase (AMP-forming) (EC 6.1.1.21), encoded by HTS1 [YPR033C] or MetaCyc_G3O_34192_MONOMER.
- H(+) + diphosphate(3-) + AMP + L-phenylalanyl-tRNA(Phe) <=> ATP + tRNA(Phe) + L-phenylalanine in the intracellular. L-Phenylalanine:tRNA(Ala) ligase (AMP-forming) (EC 6.1.1.20), encoded by FRS2 [YFL022C] or FRS1 [YLR060W] or MSF1 [YPR047W] or MetaCyc_G3O_34202_MONOMER or MetaCyc_G3O_30438_MONOMER.
- 2 H(+) + diphosphate(3-) + AMP + Arg-tRNA(Arg) <=> ATP + L-argininium(1+) + tRNA(Arg) in the intracellular. L-Arginine:tRNA(Arg) ligase (AMP-forming) (EC 6.1.1.19), encoded by YDR341C or MSR1 [YHR091C] or MetaCyc_G3O_31138_MONOMER or MetaCyc_G3O_29896_MONOMER.
- H(+) + diphosphate(3-) + AMP + glycyl-tRNA(Gly) <=> glycine + ATP + tRNA(Gly) in the intracellular. glycine:tRNA(Gly) ligase (AMP-forming) (EC 6.1.1.14), encoded by GRS1 [YBR121C] or GRS2 [YPR081C] or MetaCyc_G3O_34225_MONOMER or MetaCyc_G3O_29078_MONOMER.
- ATP + L-aspartate(1-) + tRNA(Asp) <=> diphosphate(3-) + AMP + L-aspartyl-tRNA(Asn) in the intracellular. L-Aspartate:tRNA(Asp) ligase (AMP-forming) (EC 6.1.1.12, 6.1.1.23), encoded by DPS1 [YLL018C] or MSD1 [YPL104W] or MetaCyc_G3O_34006_MONOMER.
- H(+) + diphosphate(3-) + AMP + L-seryl-tRNA(Ser) <=> ATP + L-serine + tRNA(Ser) in the intracellular. L-Serine:tRNA(Ser) ligase (AMP-forming) (EC 6.1.1.11), encoded by SES1 [YDR023W] or DIA4 [YHR011W] or MetaCyc_G3O_31074_MONOMER or MetaCyc_G3O_29640_MONOMER.
- H(+) + ATP + L-serine + tRNA(Sec) <=> diphosphate(3-) + AMP + L-seryl-tRNA(Sec) in the intracellular. L-serine:tRNASec ligase (AMP-forming) (EC 6.1.1.11), encoded by SES1 [YDR023W] or DIA4 [YHR011W] or MetaCyc_G3O_31074_MONOMER or MetaCyc_G3O_29640_MONOMER.
- H(+) + diphosphate(3-) + AMP + L-valyl-tRNA(Val) <=> L-valine zwitterion + ATP + tRNA(Val) in the intracellular. L-Valine:tRNAVal ligase (AMP-forming) (EC 6.1.1.9), encoded by VAS1 [YGR094W] or MetaCyc_G3O_30804_MONOMER.
- H(+) + diphosphate(3-) + AMP + Ala-tRNA(Ala) <=> ATP + L-alanine zwitterion + tRNA(Ala) in the intracellular. L-Alanine:tRNA(Ala) ligase (AMP-forming) (EC 6.1.1.7), encoded by ALA1 [YOR335C] or MetaCyc_G3O_33810_MONOMER.
- H(+) + ATP + L-lysinium(1+) + MNXM95609 <=> diphosphate(3-) + AMP + L-lysyl-tRNA(Lys) in the intracellular. L-Lysine:tRNALys ligase (AMP-forming) (EC 6.1.1.6), encoded by KRS1 [YDR037W] or MSK1 [YNL073W] or MetaCyc_G3O_33102_MONOMER or MetaCyc_G3O_29651_MONOMER.
- H(+) + diphosphate(3-) + AMP + Leu-tRNA(Leu) <=> L-leucine zwitterion + ATP + tRNA(Leu) in the intracellular. L-Leucine:tRNA(Leu) ligase (AMP-forming) (EC 6.1.1.4), encoded by NAM2 [YLR382C] or CDC60 [YPL160W] or MetaCyc_G3O_34056_MONOMER or MetaCyc_G3O_32448_MONOMER.
- H(+) + diphosphate(3-) + AMP + L-threonyl-tRNA(Thr) <=> L-threonine zwitterion + ATP + tRNA(Thr) in the intracellular. L-Threonine:tRNA(Thr) ligase (AMP-forming) (EC 6.1.1.3), encoded by THS1 [YIL078W] or MST1 [YKL194C] or MetaCyc_G3O_31956_MONOMER or MetaCyc_G3O_31343_MONOMER.
- H(+) + diphosphate(3-) + AMP + L-tryptophyl-tRNA(Trp) <=> ATP + tRNA(Trp) + L-tryptophan zwitterion in the intracellular. L-Tryptophan -tRNA(Trp) ligase (AMP-forming) (EC 6.1.1.2), encoded by MSW1 [YDR268W] or WRS1 [YOL097C] or MetaCyc_G3O_33496_MONOMER or MetaCyc_G3O_29838_MONOMER.
- H(+) + diphosphate(3-) + AMP + L-tyrosyl-tRNA(Tyr) <=> ATP + L-tyrosine zwitterion + tRNA(Tyr) in the intracellular. L-Tyrosine:tRNA(Tyr) ligase (AMP-forming) (EC 6.1.1.1), encoded by TYS1 [YGR185C] or MSY1 [YPL097W] or MetaCyc_G3O_34000_MONOMER or MetaCyc_G3O_30875_MONOMER.
- H(+) + diphosphate(3-) + AMP + L-prolyl-tRNA(Pro) <=> L-proline + ATP + tRNA(Pro) in the intracellular. L-proline:tRNA(Pro) ligase (AMP-forming) (EC 6.1.1.15), encoded by AIM10 [YER087W] or YHR020W or MetaCyc_G3O_31081_MONOMER or MetaCyc_G3O_30256_MONOMER.

Genes: FMT1, GUS1, MSE1, MetaCyc_G3O_33449_MONOMER, MetaCyc_G3O_30716_MONOMER, ILS1, ISM1, MetaCyc_G3O_33954_MONOMER, MetaCyc_G3O_28968_MONOMER, SLM5, DED81, MetaCyc_G3O_31080_MONOMER, MetaCyc_G3O_29339_MONOMER, HTS1, MetaCyc_G3O_34192_MONOMER, FRS2, FRS1, MSF1, MetaCyc_G3O_34202_MONOMER, MetaCyc_G3O_30438_MONOMER, YDR341C, MSR1, MetaCyc_G3O_31138_MONOMER, MetaCyc_G3O_29896_MONOMER, GLN4, MetaCyc_G3O_33684_MONOMER, CRS1, MetaCyc_G3O_33244_MONOMER, GRS1, GRS2, MetaCyc_G3O_34225_MONOMER, MetaCyc_G3O_29078_MONOMER, DPS1, MSD1, MetaCyc_G3O_34006_MONOMER, SES1, DIA4, MetaCyc_G3O_31074_MONOMER, MetaCyc_G3O_29640_MONOMER, MSM1, MES1, MetaCyc_G3O_30867_MONOMER, MetaCyc_G3O_30933_MONOMER, VAS1, MetaCyc_G3O_30804_MONOMER, ALA1, MetaCyc_G3O_33810_MONOMER, KRS1, MSK1, MetaCyc_G3O_33102_MONOMER, MetaCyc_G3O_29651_MONOMER, NAM2, CDC60, MetaCyc_G3O_34056_MONOMER, MetaCyc_G3O_32448_MONOMER, THS1, MST1, MetaCyc_G3O_31956_MONOMER, MetaCyc_G3O_31343_MONOMER, MSW1, WRS1, MetaCyc_G3O_33496_MONOMER, MetaCyc_G3O_29838_MONOMER, TYS1, MSY1, MetaCyc_G3O_34000_MONOMER, MetaCyc_G3O_30875_MONOMER, AIM10, YHR020W, MetaCyc_G3O_31081_MONOMER, MetaCyc_G3O_30256_MONOMER, PET112, HER2